A KEGG organism pathway
Organism: Rhodopseudomonas palustris HaA2 (Prokaryotes > Bacteria > Alphaproteobacteria > Rhodopseudomonas)
Derived from the reference map by orthology, which does not show that the pathway is active here.

## Reaction sequence 1
Step 1: D-Glucose 1-phosphate => dTDP-glucose. dTTP + D-Glucose 1-phosphate <=> Diphosphate + dTDP-glucose (R02328, EC 2.7.7.24). Catalysed by glucose-1-phosphate thymidylyltransferase: RPB_1565.
Step 2: dTDP-glucose => dTDP-4-oxo-6-deoxy-D-glucose. dTDP-glucose <=> dTDP-4-oxo-6-deoxy-D-glucose + H2O (R06513, EC 4.2.1.46). Catalysed by dTDP-glucose 4,6-dehydratase: RPB_1562, RPB_3810.
Step 3: dTDP-4-oxo-6-deoxy-D-glucose <=> dTDP-4-dehydro-beta-L-rhamnose (R06514, EC 5.1.3.13). Catalysed by dTDP-4-dehydrorhamnose 3,5-epimerase: RPB_1563.
Step 4: dTDP-4-dehydro-beta-L-rhamnose => dTDP-L-rhamnose. dTDP-L-rhamnose + NADP+ <=> dTDP-4-dehydro-beta-L-rhamnose + NADPH + H+ (R02777, EC 1.1.1.133). Catalysed by dTDP-4-dehydrorhamnose reductase: RPB_1564.

## Compounds on the reference map, across all species
D-Glucose 1-phosphate; dTDP-4-dehydro-beta-L-rhamnose; dTDP-glucose; dTDP-6-deoxy-beta-L-talose; dTDP-L-rhamnose; dTDP-4-amino-4,6-dideoxy-D-glucose; dTDP-D-glucuronate; dTDP-3,4-dioxo-2,6-dideoxy-D-glucose; dTDP-D-fucose; dTDP-4-dimethylamino-4,6-dideoxy-5-C-methyl-D-allose; dTDP-4-oxo-5-C-methyl-L-rhamnose; dTDP-4-amino-4,6-dideoxy-5-C-methyl-D-allose; dTDP-4-oxo-6-deoxy-D-glucose; dTDP-3-oxo-6-deoxy-D-glucose; dTDP-3-oxo-4,6-dideoxy-D-glucose; dTDP-3-amino-3,4,6-trideoxy-D-glucose; dTDP-D-desosamine; dTDP-6-deoxy-D-allose; dTDP-3-methyl-4-oxo-2,6-dideoxy-L-allose; dTDP-L-mycarose; Maltol; dTDP-L-megosamine; dTDP-L-olivose; dTDP-L-oleandrose; dTDP-4-oxo-2,6-dideoxy-D-glucose; dTDP-3-amino-3,6-dideoxy-D-glucose; dTDP-4-oxo-6-deoxy-D-allose; dTDP-4-oxo-2,6-dideoxy-L-mannose; dTDP-4-oxo-2,6-dideoxy-D-allose; dTDP-D-mycaminose; dTDP-3-amino-2,3,6-trideoxy-4-keto-D-glucose; dTDP-5-dimethyl-L-lyxose; dTDP-3-oxo-2,6-dideoxy-D-glucose; dTDP-2,6-dideoxy-D-kanosamine; dTDP-D-angolosamine; dTDP-4-oxo-2,3,6-trideoxy-D-glucose; dTDP-4-amino-2,3,4,6-tetradeoxy-D-glucose; dTDP-D-forosamine; dTDP-3-methyl-4-oxo-2,6-dideoxy-D-glucose; dTDP-3-amino-3,6-dideoxy-alpha-D-galactopyranose; dTDP-3-dimethylamino-3,6-dideoxy-alpha-D-galactopyranose; dTDP-3-dehydro-6-deoxy-alpha-D-galactopyranose; dTDP-3-acetamido-3,6-dideoxy-alpha-D-galactopyranose; dTDP-alpha-D-fucofuranose; dTDP-3-O-methyl-4-oxo-2,6-dideoxy-L-mannose; dTDP-3-N,N-dimethylamino-2,3,6-trideoxy-4-keto-D-glucose; dTDP-3-N,N-dimethylamino-4-oxo-2,3,6-trideoxy-L-allose; dTDP-4-hydroxyamino-4,6-dideoxy-alpha-D-glucose; dTDP-4-deoxy-4-thio-alpha-D-digitoxose; dTDP-3-O-methyl-beta-L-rhamnose; dTDP-4-oxo-alpha-D-xylose; dTDP-4-oxo-2-deoxy-alpha-D-pentos-2-ene; dTDP-4-oxo-2-deoxy-beta-L-xylose; dTDP-4-amino-2,4-dideoxy-beta-L-xylose; dTDP-4-methylamino-2,4-dideoxy-beta-L-xylose; dTDP-4-ethylamino-3-O-methyl-2,4-dideoxy-L-threo-pentopyranose; dTDP-3-methyl-4-oxo-alpha-D-ribopyranose; dTDP-madurosamine

Name of this pathway: Polyketide sugar unit biosynthesis - Rhodopseudomonas palustris HaA2
KEGG pathway rpb00523
Class: Metabolism > Metabolism of terpenoids and polyketides

## Modules complete in this genome
dTDP-L-Rha biosynthesis, Glc-1P => dTDP-L-Rha (M00793)

## Related pathways
Novobiocin biosynthesis; Amino sugar and nucleotide sugar metabolism; Streptomycin biosynthesis
